Nicotinate and nicotinamide metabolism in Pseudomonas aeruginosa
Subsystem of Pseudomonas_aeruginosa_BLD14_SEED_model (liaochen1988/Source_code_for_Pseudomonas_Metabolomics_Paper), a genome-scale metabolic model of Pseudomonas aeruginosa. It holds 11 reactions and 18 genes.
The model file names no subsystems; reactions are grouped by the subsystem or pathway that their identifiers have in BiGG, VMH, KEGG or MetaCyc, so a group may be only a fragment of its pathway.

1. Nicotinamide amidohydrolase, EC 3.5.1.19, 3.5.1.4
   H2O + Nicotinamide → NH3 + Niacin  (cytosol_0)
   Genes: fig|287.6640.peg.5827

2. Nicotinate D ribonucleotide diphosphate phosphoribosyltransferase, EC 2.4.2.11
   PPi + Nicotinate ribonucleotide ⇌ PRPP + Niacin  (cytosol_0)
   Genes: fig|287.6640.peg.5246 or fig|287.6640.peg.5828

3. Nicotinate nucleotide pyrophosphate phosphoribosyltransferase carboxylating, EC 2.4.2.19
   H+ + PRPP + Quinolinate → CO2 + PPi + Nicotinate ribonucleotide  (cytosol_0)
   Genes: fig|287.6640.peg.5398 or fig|287.6640.peg.6324

4. ATP:nicotinamide-nucleotide adenylyltransferase, EC 2.7.7.1, 2.7.7.18
   ATP + Nicotinate ribonucleotide ⇌ PPi + Deamido-NAD  (cytosol_0)
   Genes: (fig|287.6640.peg.1028 or fig|287.6640.peg.5826) or (fig|287.6640.peg.1536 or fig|287.6640.peg.6485 or fig|287.6640.peg.3319) or (fig|287.6640.peg.1028 or fig|287.6640.peg.5826)

5. deamido NAD ammonia ligase AMP forming, EC 6.3.1.5, 6.3.5.1
   ATP + NH3 + Deamido-NAD → NAD + PPi + AMP + 2 H+  (cytosol_0)
   Genes: fig|287.6640.peg.5829

6. NADPH:NAD+ oxidoreductase (B-specific), EC 1.6.1.1, 1.6.1.2, 1.6.1.3
   NAD + NADPH ⇌ NADH + NADP  (cytosol_0)
   Genes: fig|287.6640.peg.2155 or fig|287.6640.peg.216

7. ATP:N-ribosylnicotinamide 5'-phosphotransferase, EC 2.7.1.22
   ATP + N-Ribosylnicotinamide ⇌ ADP + H+ + Nicotinamide ribonucleotide  (cytosol_0)
   Genes: fig|287.6640.peg.3661 or fig|287.6640.peg.5437

8. ATP:nicotinamide-nucleotide adenylyltransferase, EC 2.7.7.1, 2.7.7.18
   ATP + Nicotinamide ribonucleotide ⇌ NAD + PPi  (cytosol_0)
   Genes: (fig|287.6640.peg.6485 or fig|287.6640.peg.1536 or fig|287.6640.peg.3319) or (fig|287.6640.peg.1028 or fig|287.6640.peg.5826)

9. ATP:NAD+ 2'-phosphotransferase, EC 2.7.1.23
   ATP + NAD ⇌ NADP + ADP + H+  (cytosol_0)
   Genes: fig|287.6640.peg.2009

10. L aspartate oxygen oxidoreductase, EC 1.4.3.16
   O2 + L-Aspartate → H2O2 + H+ + Iminoaspartate  (cytosol_0)
   Genes: fig|287.6640.peg.5010

11. glycerone phosphate iminosuccinate alkyltransferase cyclizing, EC 2.5.1.72
   Glycerone-phosphate + Iminoaspartate → 2 H2O + Phosphate + Quinolinate  (cytosol_0)
   Genes: fig|287.6640.peg.4766

Genes: fig|287.6640.peg.4766, fig|287.6640.peg.5398, fig|287.6640.peg.6324, fig|287.6640.peg.5827, fig|287.6640.peg.1028, fig|287.6640.peg.5826, fig|287.6640.peg.1536, fig|287.6640.peg.6485, fig|287.6640.peg.3319, fig|287.6640.peg.2155, fig|287.6640.peg.216, fig|287.6640.peg.5246, fig|287.6640.peg.5828, fig|287.6640.peg.3661, fig|287.6640.peg.5437, fig|287.6640.peg.2009, fig|287.6640.peg.5010, fig|287.6640.peg.5829